Erysipelotrichaceae bacterium 5_2_54FAA (cgj-tang/MAMBO_MCMC_run): Cofactor and Prosthetic Group Biosynthesis
Organism: Erysipelotrichaceae bacterium
38 reactions and 32 genes.
The model file names no subsystems; reactions are grouped by the subsystem or pathway that their identifiers have in BiGG, VMH, KEGG or MetaCyc, so a group may be only a fragment of its pathway.

1. acyl-carrier protein synthase, EC 2.7.8.7
   apoprotein + CoA -> acyl carrier protein + H+ + adenosine 3',5'-bismonophosphate(4-)  (cytosol)
   Genes: 0000000.0.peg.2418 [g43]

2. Cobinamide adenyltransferase, EC 2.5.1.17
   ATP + Cobinamide + H+ <-> Adenosyl cobinamide + triphosphate(5-)  (cytosol)
   Genes: 0000000.0.peg.2616 [g117]

3. cob(I)alamin adenosyltransferase, EC 2.5.1.17
   ATP + Cob(I)alamin + H+ <-> Adenosylcobalamin + triphosphate(5-)  (cytosol)
   Genes: 0000000.0.peg.2616 [g117]

4. coproporphyrinogen oxidase (O2 required), EC 1.3.3.3
   Coproporphyrinogen III + 2 H+ + O2 -> 2 CO2 + 2 H2O + Protoporphyrinogen IX  (cytosol)
   Genes: 0000000.0.peg.830 [g146]

5. dihydrofolate synthase, EC 6.3.2.12
   ATP + Dihydropteroate + L-glutamate(1-) -> ADP + 7,8-Dihydrofolate + H+ + phosphate  (cytosol)
   Genes: 0000000.0.peg.135 [g177]

6. dihydrofolate reductase, EC 1.5.1.3
   7,8-Dihydrofolate + H+ + NADPH <-> NADP+ + 5,6,7,8-Tetrahydrofolate  (cytosol)
   Genes: 0000000.0.peg.709 [g175] or 0000000.0.peg.852 [g176]

7. dephospho-CoA kinase, EC 2.7.1.24
   ATP + Dephospho-CoA -> ADP + CoA + H+  (cytosol)
   Genes: 0000000.0.peg.1166 [g187]

8. 1-deoxy-D-xylulose 5-phosphate synthase, EC 4.1.3.37
   Glyceraldehyde 3-phosphate + H+ + pyruvate -> CO2 + 1-deoxy-D-xylulose 5-phosphate  (cytosol)
   Genes: 0000000.0.peg.902 [g202]

9. thiazole phosphate synthesis
   ATP + L-cysteine + 1-deoxy-D-xylulose 5-phosphate + L-tyrosine -> 4-Hydroxy-benzyl alcohol + 4-Methyl-5-(2-phosphoethyl)-thiazole + L-alanine + AMP + CO2 + H2O + H+ + Diphosphate  (cytosol)
   Genes: 0000000.0.peg.1039 [g491]

10. Erythrose 4-phosphate dehydrogenase, EC 1.2.1.72
   D-Erythrose 4-phosphate + H2O + NAD+ <-> 4-Phospho-D-erythronate + 2 H+ + NADH  (cytosol)
   Genes: 0000000.0.peg.694 [g204]

11. GTP diphosphokinase, EC 2.7.6.5
   ATP + GTP -> AMP + Guanosine 3-diphosphate 5-triphosphate + H+  (cytosol)
   Genes: 0000000.0.peg.1034 [g281]

12. 2-C-methyl-D-erythritol 4-phosphate cytidylyltransferase, EC 2.7.7.60
   2-C-methyl-D-erythritol 4-phosphate + CTP + H+ -> 4-(cytidine 5-diphospho)-2-C-methyl-D-erythritol + Diphosphate  (cytosol)
   Genes: 0000000.0.peg.549 [g360] or 0000000.0.peg.660 [g361]

13. 4-(cytidine 5-diphospho)-2-C-methyl-D-erythritol kinase, EC 2.7.1.148
   4-(cytidine 5-diphospho)-2-C-methyl-D-erythritol + ATP -> 2-phospho-4-(cytidine 5-diphospho)-2-C-methyl-D-erythritol + ADP + H+  (cytosol)
   Genes: 0000000.0.peg.131 [g126]

14. 2-C-methyl-D-erythritol 2,4-cyclodiphosphate synthase, EC 4.6.1.12
   2-phospho-4-(cytidine 5-diphospho)-2-C-methyl-D-erythritol -> 2-C-methyl-D-erythritol 2,4-cyclodiphosphate + CMP  (cytosol)
   Genes: 0000000.0.peg.103 [g359]

15. 2C-methyl-D-erythritol 2,4 cyclodiphosphate dehydratase, EC 1.17.7.1
   2-C-methyl-D-erythritol 2,4-cyclodiphosphate + NADH -> 1-hydroxy-2-methyl-2-(E)-butenyl 4-diphosphate + H2O + NAD+  (cytosol)
   Genes: 0000000.0.peg.948 [g358]

16. 1-hydroxy-2-methyl-2-(E)-butenyl 4-diphosphate reductase (dmpp), EC 1.17.1.2
   1-hydroxy-2-methyl-2-(E)-butenyl 4-diphosphate + H+ + NADH -> Dimethylallyl diphosphate + H2O + NAD+  (cytosol)
   Genes: 0000000.0.peg.951 [g186]

17. dimethylallyltranstransferase, EC 2.5.1.1
   Dimethylallyl diphosphate + Isopentenyl diphosphate -> Geranyl diphosphate + Diphosphate  (cytosol)
   Genes: 0000000.0.peg.901 [g185]

18. geranyltranstransferase, EC 2.5.1.10
   Geranyl diphosphate + Isopentenyl diphosphate -> Farnesyl diphosphate + Diphosphate  (cytosol)
   Genes: 0000000.0.peg.901 [g185]

19. Undecaprenyl diphosphate synthase, EC 2.5.1.31
   Farnesyl diphosphate + 8 Isopentenyl diphosphate -> 8 Diphosphate + Undecaprenyl diphosphate  (cytosol)

20. 1-hydroxy-2-methyl-2-(E)-butenyl 4-diphosphate reductase (ipdp), EC 1.17.1.2
   1-hydroxy-2-methyl-2-(E)-butenyl 4-diphosphate + H+ + NADH -> H2O + Isopentenyl diphosphate + NAD+  (cytosol)
   Genes: 0000000.0.peg.951 [g186]

21. NAD kinase, EC 2.7.1.23
   ATP + NAD+ -> ADP + H+ + NADP+  (cytosol)
   Genes: 0000000.0.peg.307 [g369]

22. NAD synthase (nh3), EC 6.3.1.5
   ATP + Deamino-NAD+ + Ammonium -> AMP + H+ + NAD+ + Diphosphate  (cytosol)
   Genes: 0000000.0.peg.2591 [g370]

23. nicotinamidase, EC 3.5.1.19
   H2O + Nicotinamide -> Nicotinate + Ammonium  (cytosol)
   Genes: 0000000.0.peg.1199 [g374]

24. O-Phospho-4-hydroxy-L-threonine:2-oxoglutarate aminotransferase, EC 2.6.1.52
   L-glutamate(1-) + 2-Oxo-3-hydroxy-4-phosphobutanoate <-> 2-Oxoglutarate + O-Phospho-4-hydroxy-L-threonine  (cytosol)
   Genes: 0000000.0.peg.2286 [g388]

25. 4-Hydroxy-L-threonine synthase, EC 4.2.3.1
   H2O + O-Phospho-4-hydroxy-L-threonine -> 4-Hydroxy-L-threonine + phosphate  (cytosol)
   Genes: 0000000.0.peg.2119 [g10]

26. pantothenate kinase, EC 2.7.1.33
   ATP + (R)-Pantothenate -> D-4'-Phosphopantothenate + ADP + H+  (cytosol)
   Genes: 0000000.0.peg.2179 [g426]

27. phosphopantothenoylcysteine decarboxylase, EC 4.1.1.36
   N-((R)-4-Phosphopantothenoyl)-L-cysteine + H+ -> CO2 + Pantetheine 4'-phosphate  (cytosol)
   Genes: 0000000.0.peg.2178 [g431]

28. pyridoxal kinase, EC 1.4.3.6
   ATP + Pyridoxal -> ADP + H+ + Pyridoxal 5'-phosphate  (cytosol)

29. riboflavin kinase, EC 2.7.1.26
   ATP + Riboflavin -> ADP + FMN + H+  (cytosol)
   Genes: 0000000.0.peg.893 [g223]

30. FMN adenylyltransferase, EC 2.7.7.2
   ATP + FMN + H+ -> FAD + Diphosphate  (cytosol)
   Genes: 0000000.0.peg.893 [g223]

31. glutamate-1-semialdehyde aminotransferase, EC 5.4.3.8
   L-Glutamate 1-semialdehyde <-> 5-Amino-4-oxopentanoate  (cytosol)
   Genes: 0000000.0.peg.2662 [g239]

32. porphobilinogen synthase, EC 4.2.1.24
   2 5-Amino-4-oxopentanoate -> 2 H2O + H+ + Porphobilinogen  (cytosol)
   Genes: 0000000.0.peg.2661 [g430]

33. hydroxymethylbilane synthase, EC 4.3.1.8
   H2O + 4 Porphobilinogen -> Hydroxymethylbilane + 4 Ammonium  (cytosol)
   Genes: 0000000.0.peg.2659 [g289]

34. uroporphyrinogen-III synthase, EC 4.2.1.75
   Hydroxymethylbilane -> H2O + Uroporphyrinogen III  (cytosol)
   Genes: 0000000.0.peg.2660 [g470]

35. uroporphyrinogen methyltransferase, EC 2.1.1.107
   2 S-Adenosyl-L-methionine + Uroporphyrinogen III -> 2 S-Adenosyl-L-homocysteine + dihydrosirohydrochlorin + H+  (cytosol)
   Genes: 0000000.0.peg.2660 [g470]

36. sirohydrochlorin dehydrogenase (NAD), EC 1.3.1.76, 2.1.1.107
   dihydrosirohydrochlorin + NAD+ -> H+ + NADH + sirohydrochlorin  (cytosol)
   Genes: 0000000.0.peg.2660 [g470]

37. glutamyl-tRNA reductase, EC 1.2.1.70
   L-Glutamyl-tRNA(Glu) + H+ + NADPH -> L-Glutamate 1-semialdehyde + NADP+ + tRNA (Glu)  (cytosol)
   Genes: 0000000.0.peg.2658 [g271]

38. Glutamyl-tRNA synthetase, EC 6.1.1.17
   ATP + L-glutamate(1-) + tRNA (Glu) -> AMP + L-Glutamyl-tRNA(Glu) + Diphosphate  (cytosol)
   Genes: 0000000.0.peg.1542 [g272]